One subsystem of AGORA2 Salmonella enterica subsp enterica serovar Enteritidis str LA5, a genome-scale metabolic model of Salmonella enterica subsp enterica serovar Enteritidis str LA5, version 2.01: 3 reactions and 4 genes.

1. Se-Adenosylselenohomocysteine Hydrolase, EC 3.3.1.1
   H2O + Se-Adenosylselenohomocysteine → Adenosine + Selenohomocysteine  (cytosol)
   Genes: WP_001007166.1

2. Selenophosphate Synthase, EC 2.7.9.3
   ATP + H2O + Selenide → AMP + phosphate + Selenophosphate  (cytosol)
   Genes: SELA5_RS03270 or WP_000434523.1

3. selenocysteine synthase, EC 2.9.1.1
   Selenophosphate + L-Seryl-tRNA(Sec) → H+ + phosphate + L-Selenocysteinyl-tRNA(Sec)  (cytosol)
   Genes: WP_000933988.1

Genes: WP_001007166.1, WP_000933988.1, SELA5_RS03270, WP_000434523.1

Subsystem: Selenoamino acid metabolism